Path2Models BMID000000142319: Biosynthesis of ansamycins
Organism: alpha proteobacterium HIMB59
1 reaction and 3 genes.
The model assigns no subsystems; reactions are grouped by the KEGG pathway of their KEGG reaction, so a group may be only a fragment of its pathway. Arrows are two-way because the pipeline did not curate directions.

1. sedoheptulose-7-phosphate:D-glyceraldehyde-3-phosphate glycolaldehydetransferase, EC 2.2.1.-, 2.2.1.1
   sedoheptulose 7-phosphate(2-) + 1-deoxy-1-imino-D-erythrose 4-phosphate ⇌ 3-amino-3-deoxy-D-fructose 6-phosphate + D-ribose 5-phosphate  (intracellular)
   Genes: HIMB59_00000470 or HIMB59_00006560 or HIMB59_00006570

Genes: HIMB59_00000470, HIMB59_00006560, HIMB59_00006570